Fatty acid elongation in an organism or community that the file does not name
Subsystem of AAA027J17 (celawson87/reverseEcology), a genome-scale metabolic model of an organism or community that the file does not name. It holds 18 reactions and 3 genes.
The model file names no subsystems; reactions are grouped by the subsystem or pathway that their identifiers have in BiGG, VMH, KEGG or MetaCyc, so a group may be only a fragment of its pathway.

reaction | equation | compartment | EC | gene rule | PMID
(S)-3-Hydroxytetradecanoyl-CoA hydro-lyase | (S)-3-Hydroxytetradecanoyl-CoA ⇌ (2E)-Tetradecenoyl-CoA | cytosol | 4.2.1.17, 4.2.1.74 | AAA027J17_CDS_1952 or AAA027J17_CDS_1232 | -
Lauroyl-CoA:acetyl-CoA C-acyltransferase | Lauroyl-CoA ⇌ 3-Oxotetradecanoyl-CoA | cytosol | 2.3.1.16 | AAA027J17_CDS_1951 | -
(S)-3-Hydroxytetradecanoyl-CoA:NAD+ oxidoreductase | (S)-3-Hydroxytetradecanoyl-CoA ⇌ 3-Oxotetradecanoyl-CoA | cytosol | 1.1.1.211, 1.1.1.35 | unknown gene and AAA027J17_CDS_1952 | -
(S)-Hydroxydecanoyl-CoA:NAD+ oxidoreductase | (S)-Hydroxydecanoyl-CoA ⇌ 3-Oxodecanoyl-CoA | cytosol | 1.1.1.211, 1.1.1.35 | unknown gene and AAA027J17_CDS_1952 | -
Octanoyl-CoA:acetyl-CoA C-acyltransferase | Octanoyl-CoA ⇌ 3-Oxodecanoyl-CoA | cytosol | 2.3.1.16 | AAA027J17_CDS_1951 | -
(S)-Hydroxydecanoyl-CoA hydro-lyase | (S)-Hydroxydecanoyl-CoA ⇌ (2E)-Decenoyl-CoA | cytosol | 4.2.1.17, 4.2.1.74 | AAA027J17_CDS_1952 or AAA027J17_CDS_1232 | -
(S)-3-Hydroxydodecanoyl-CoA hydro-lyase | (S)-3-Hydroxydodecanoyl-CoA ⇌ (2E)-Dodecenoyl-CoA | cytosol | 4.2.1.17, 4.2.1.74 | AAA027J17_CDS_1952 or AAA027J17_CDS_1232 | -
Hexanoyl-CoA:acetyl-CoA C-acyltransferase | Hexanoyl-CoA ⇌ 3-Oxooctanoyl-CoA | cytosol | 2.3.1.16 | AAA027J17_CDS_1951 | -
(S)-Hydroxyoctanoyl-CoA:NAD+ oxidoreductase | (S)-Hydroxyoctanoyl-CoA ⇌ 3-Oxooctanoyl-CoA | cytosol | 1.1.1.211, 1.1.1.35 | unknown gene and AAA027J17_CDS_1952 | -
(S)-3-Hydroxyhexadecanoyl-CoA:NAD+ oxidoreductase | (S)-3-Hydroxyhexadecanoyl-CoA ⇌ 3-Oxopalmitoyl-CoA | cytosol | 1.1.1.211, 1.1.1.35 | unknown gene and AAA027J17_CDS_1952 | -
myristoyl-CoA:acetylCoA C-myristoyltransferase | Myristoyl-CoA ⇌ 3-Oxopalmitoyl-CoA | cytosol | 2.3.1.155, 2.3.1.16 | AAA027J17_CDS_1951 | -
(S)-3-Hydroxydodecanoyl-CoA:NAD+ oxidoreductase | (S)-3-Hydroxydodecanoyl-CoA ⇌ 3-Oxododecanoyl-CoA | cytosol | 1.1.1.211, 1.1.1.35 | unknown gene and AAA027J17_CDS_1952 | -
Decanoyl-CoA:acetyl-CoA C-acyltransferase | Decanoyl-CoA ⇌ 3-Oxododecanoyl-CoA | cytosol | 2.3.1.16 | AAA027J17_CDS_1951 | -
(S)-Hydroxyhexanoyl-CoA hydro-lyase | (S)-Hydroxyhexanoyl-CoA ⇌ (2E)-Hexenoyl-CoA | cytosol | 4.2.1.-, 4.2.1.17, 4.2.1.74 | AAA027J17_CDS_1952 or AAA027J17_CDS_1232 | -
Acetyl-CoA:acetyl-CoA C-acetyltransferase | Butyryl-CoA ⇌ 3-Oxohexanoyl-CoA | cytosol | 2.3.1.16, 2.3.1.9 | AAA027J17_CDS_1951 | -
(S)-Hydroxyhexanoyl-CoA:NAD+ oxidoreductase | (S)-Hydroxyhexanoyl-CoA ⇌ 3-Oxohexanoyl-CoA | cytosol | 1.1.1.211, 1.1.1.35 | unknown gene and AAA027J17_CDS_1952 | -
(S)-3-Hydroxyhexadecanoyl-CoA hydro-lyase | (S)-3-Hydroxyhexadecanoyl-CoA ⇌ (2E)-Hexadecenoyl-CoA | cytosol | 4.2.1.17, 4.2.1.74 | AAA027J17_CDS_1952 or AAA027J17_CDS_1232 | -
(S)-Hydroxyoctanoyl-CoA hydro-lyase | (S)-Hydroxyoctanoyl-CoA ⇌ (2E)-Octenoyl-CoA | cytosol | 4.2.1.17, 4.2.1.74 | AAA027J17_CDS_1952 or AAA027J17_CDS_1232 | -